Mannan Metabolism in an organism or community that the file does not name
Subsystem of SRR9221990.asm1 (Gibbons-Lab/2021_microbiome_course_data), a genome-scale metabolic model of an organism or community that the file does not name. It holds 7 reactions and 1 gene.
The model file names no subsystems; reactions are grouped by the subsystem or pathway that their identifiers have in BiGG, VMH, KEGG or MetaCyc, so a group may be only a fragment of its pathway.

- Galactomannan(n=4 repeat units mannose, alpha-1,4 man) + 3 H2O -> D-Galactose + 3 D-Mannose in the cytosol. Hydrolysis of galactomannan, encoded by k141_103_3.
- Galactomannan(n=6 repeat units mannose, alpha-1,4 man) + 5 H2O -> 2 D-Galactose + 4 D-Mannose in the cytosol. Hydrolysis of galactomannan, encoded by k141_103_3.
- Glucomannan (n=4 repeat units, glc beta-1,4 man) + 3 H2O -> D-Glucose + 3 D-Mannose in the cytosol. Hydrolysis of glucomannan, encoded by k141_103_3.
- Glucomannan (n=6 repeat units, glc beta-1,4 man) + 5 H2O -> 2 D-Glucose + 4 D-Mannose in the cytosol. Hydrolysis of glucomannan, encoded by k141_103_3.
- H2O + Mannotetraose -> D-Mannose + Mannotriose (beta-1,4) in the cytosol. Mannase, encoded by k141_103_3.
- H2O + Mannotriose (beta-1,4) -> D-Mannose + Mannobiose (beta-1,4) in the cytosol. Mannase, encoded by k141_103_3.
- H2O + Mannobiose (beta-1,4) -> 2 D-Mannose in the cytosol. Mannase, encoded by k141_103_3.